Unassigned in Escherichia coli 6 0172
Subsystem of AGORA2 Escherichia coli 6 0172, a genome-scale metabolic model of Escherichia coli 6 0172, version 2.01. It holds 5 reactions and 8 genes.

1. Propanoate:CoA ligase (AMP-forming) irreversible
   ATP + H+ + Propionate => Propinol adenylate + Diphosphate  (cytosol)
   Genes: WP_000078217.1 or BC30_RS00985

2. Propinol Adenylate:Coa Ligase (AMP-Forming) Ec:6.2.1.17 Ec:6.2.1.1
   Propinol adenylate + CoA <=> AMP + H+ + Propanoyl-CoA  (cytosol)
   Genes: BC30_RS00985 or WP_000078217.1

3. ATP:(R)-Glycerate 3-Phosphotransferase Ec:2.7.1.31
   ATP + D-glycerate => 3-Phospho-D-glycerate + ADP + H+  (cytosol)
   Genes: (BC30_RS21290 or WP_000706350.1 or WP_001301934.1) or (BC30_RS13670 or BC30_RS09095)

4. Isocitrate:NADP+ Oxidoreductase (Decarboxylating) Ec:1.1.1.42
   Isocitrate + NADP+ <=> oxalatosuccinate(3-) + H+ + NADPH  (cytosol)
   Genes: BC30_RS16735

5. Oxalosuccinate:NADP+ Oxidoreductase (Decarboxylating) Ec:1.1.1.42
   oxalatosuccinate(3-) + H+ => 2-Oxoglutarate + CO2  (cytosol)
   Genes: BC30_RS16735